Mergem of draft translated to metanetx (mergem v1.1.0) (natJimenez/eukaryo_methods): methyl ketone biosynthesis (engineered)
Organism: an organism or community that the file does not name
3 reactions and 20 genes.
The model file names no subsystems; reactions are grouped by the subsystem or pathway that their identifiers have in BiGG, VMH, KEGG or MetaCyc, so a group may be only a fragment of its pathway.

- a 2,3,4-saturated fatty acyl CoA + oxygen -> a trans-2-enoyl-CoA + hydrogen peroxide in the cytosol. acyl-CoA oxidase, encoded by gp_EGW__ZERO____FOUR____NINE____SIX____FOUR______FOUR____SIX______ONE__ or gp_EGV__NINE____ONE____FIVE____NINE____NINE______FOUR____SIX______ONE__ or gp_EGW__ZERO____FOUR____SIX____SEVEN____THREE______FOUR____SIX______ONE__ or gp_EGW__ONE____ONE____TWO____ZERO____TWO______FOUR____SIX______ONE__ or gp_EGW__ZERO____ZERO____EIGHT____TWO____THREE______FOUR____SIX______ONE__ or gp_EGW__ZERO____ZERO____EIGHT____TWO____EIGHT______FOUR____SIX______ONE__.
- a trans-2-enoyl-CoA + H2O -> a 2,3,4-saturated (3S)-3-hydroxyacyl-CoA in the cytosol. enoyl-CoA hydratase, encoded by gp_EGV__NINE____FIVE____NINE____ZERO____ZERO______FOUR____SIX______ONE__ or gp_EGV__NINE____FIVE____EIGHT____FOUR____THREE______FOUR____SIX______ONE__ or gp_EGW__ZERO____TWO____ZERO____NINE____TWO______FOUR____SIX______ONE__ or gp_EGW__ONE____ZERO____ZERO____SEVEN____SIX______FOUR____SIX______ONE__ or gp_EGW__ONE____ONE____FOUR____SIX____THREE______FOUR____SIX______ONE__ or gp_EGV__NINE____FIVE____EIGHT____FOUR____TWO______FOUR____SIX______ONE__ or gp_EGV__NINE____SEVEN____NINE____FOUR____NINE______FOUR____SIX______ONE__ or gp_EGW__ZERO____NINE____SEVEN____FOUR____FIVE______FOUR____SIX______ONE__.
- a 2,3,4-saturated (3S)-3-hydroxyacyl-CoA + NAD+ -> a 2,3,4-saturated 3-oxoacyl-CoA + NADH + H+ in the cytosol. 3-hydroxyacyl-CoA dehydrogenase, encoded by gp_EGV__NINE____FIVE____NINE____ZERO____ZERO______FOUR____SIX______ONE__ or gp_EGW__ZERO____EIGHT____SIX____FIVE____SEVEN______FOUR____SIX______ONE__ or gp_EGW__ONE____THREE____ONE____ONE____FOUR______FOUR____SIX______ONE__ or gp_EGW__ZERO____SEVEN____THREE____FOUR____NINE______FOUR____SIX______ONE__ or gp_EGV__NINE____FIVE____EIGHT____FOUR____THREE______FOUR____SIX______ONE__ or gp_EGW__ZERO____TWO____THREE____THREE____ZERO______FOUR____SIX______ONE__ or gp_EGW__ZERO____NINE____ZERO____NINE____EIGHT______FOUR____SIX______ONE__ or gp_EGV__NINE____FIVE____EIGHT____FOUR____TWO______FOUR____SIX______ONE__ or gp_EGV__NINE____ONE____FOUR____SIX____SEVEN______FOUR____SIX______ONE__.

Genes: gp_EGV__NINE____FIVE____NINE____ZERO____ZERO______FOUR____SIX______ONE__, gp_EGV__NINE____FIVE____EIGHT____FOUR____THREE______FOUR____SIX______ONE__, gp_EGW__ZERO____TWO____ZERO____NINE____TWO______FOUR____SIX______ONE__, gp_EGW__ONE____ZERO____ZERO____SEVEN____SIX______FOUR____SIX______ONE__, gp_EGW__ONE____ONE____FOUR____SIX____THREE______FOUR____SIX______ONE__, gp_EGV__NINE____FIVE____EIGHT____FOUR____TWO______FOUR____SIX______ONE__, gp_EGV__NINE____SEVEN____NINE____FOUR____NINE______FOUR____SIX______ONE__, gp_EGW__ZERO____NINE____SEVEN____FOUR____FIVE______FOUR____SIX______ONE__, gp_EGW__ZERO____EIGHT____SIX____FIVE____SEVEN______FOUR____SIX______ONE__, gp_EGW__ONE____THREE____ONE____ONE____FOUR______FOUR____SIX______ONE__, gp_EGW__ZERO____SEVEN____THREE____FOUR____NINE______FOUR____SIX______ONE__, gp_EGW__ZERO____TWO____THREE____THREE____ZERO______FOUR____SIX______ONE__, gp_EGW__ZERO____NINE____ZERO____NINE____EIGHT______FOUR____SIX______ONE__, gp_EGV__NINE____ONE____FOUR____SIX____SEVEN______FOUR____SIX______ONE__, gp_EGW__ZERO____FOUR____NINE____SIX____FOUR______FOUR____SIX______ONE__, gp_EGV__NINE____ONE____FIVE____NINE____NINE______FOUR____SIX______ONE__, gp_EGW__ZERO____FOUR____SIX____SEVEN____THREE______FOUR____SIX______ONE__, gp_EGW__ONE____ONE____TWO____ZERO____TWO______FOUR____SIX______ONE__, gp_EGW__ZERO____ZERO____EIGHT____TWO____THREE______FOUR____SIX______ONE__, gp_EGW__ZERO____ZERO____EIGHT____TWO____EIGHT______FOUR____SIX______ONE__